Metabolic pathways - Aeromonas rivipollensis (part 6 of 8)
KEGG pathway arv01100
Organism: Aeromonas rivipollensis (Prokaryotes > Bacteria > other Gammaproteobacteria > Aeromonas)
The steps and any description are KEGG's general ones. This genome's genes are matched to them by orthology.

Further reactions
  CoA <=> Acyl-carrier protein. CoA + Apo-[acyl-carrier protein] <=> Adenosine 3',5'-bisphosphate + Acyl-carrier protein (R01625, EC 2.7.8.7, 2.7.8.-). Catalysed by enterobactin synthetase component D / holo-[acyl-carrier protein] synthase: C7N77_16060; 4'-phosphopantetheinyl transferase: C7N77_09900.
  Acyl-carrier protein <=> Pantetheine 4'-phosphate. Acyl-carrier protein + H2O <=> Pantetheine 4'-phosphate + Apo-[acyl-carrier protein] (R01623, EC 3.1.4.14). Catalysed by acyl carrier protein phosphodiesterase: C7N77_17450.
  Pantetheine 4'-phosphate <=> Dephospho-CoA. Dephospho-CoA + H2O <=> Pantetheine 4'-phosphate + AMP (R03036, EC 3.6.1.9). Catalysed by nucleoside triphosphate diphosphatase: C7N77_07480.
  Acetoacetyl-CoA <=> Acetoacetate. Succinyl-CoA + Acetoacetate <=> Succinate + Acetoacetyl-CoA (R00410, EC 2.8.3.5). Catalysed by 3-oxoacid CoA-transferase subunit A: C7N77_12275; 3-oxoacid CoA-transferase subunit B: C7N77_12280.
  Acetoacetyl-CoA <=> Acetoacetate. ATP + Acetoacetate + CoA <=> AMP + Diphosphate + Acetoacetyl-CoA (R01357, EC 6.2.1.16). Catalysed by acetoacetyl-CoA synthetase: C7N77_04675.
  (S)-3-Hydroxybutanoyl-CoA <=> (R)-3-Hydroxybutanoyl-CoA (R03276, EC 5.1.2.3). Catalysed by 3-hydroxyacyl-CoA dehydrogenase / enoyl-CoA hydratase / 3-hydroxybutyryl-CoA epimerase: fadJ; 3-hydroxyacyl-CoA dehydrogenase / enoyl-CoA hydratase / 3-hydroxybutyryl-CoA epimerase / enoyl-CoA isomerase: fadB.
  (R)-3-Hydroxybutanoyl-CoA <=> Poly-beta-hydroxybutyrate. n (R)-3-Hydroxybutanoyl-CoA <=> Poly-beta-hydroxybutyrate + n CoA (R04254, EC 2.3.1.304). Catalysed by poly[(R)-3-hydroxyalkanoate] polymerase subunit PhaC: C7N77_13460.
  Crotonoyl-CoA <=> Butanoyl-CoA. Butanoyl-CoA + NAD+ <=> Crotonoyl-CoA + NADH + H+ (R01171, EC 1.3.1.44). Catalysed by enoyl-[acyl-carrier protein] reductase / trans-2-enoyl-CoA reductase (NAD+): C7N77_03870, C7N77_17030.
  3-Oxopropanoate <=> beta-Alanine. L-Alanine + 3-Oxopropanoate <=> Pyruvate + beta-Alanine (R00907, EC 2.6.1.18). Catalysed by beta-alanine--pyruvate transaminase: C7N77_03335.
  3-Oxopropanoate <=> beta-Alanine. beta-Alanine + 2-Oxoglutarate <=> 3-Oxopropanoate + L-Glutamate (R00908, EC 2.6.1.19). Catalysed by 4-aminobutyrate aminotransferase / (S)-3-amino-2-methylpropionate transaminase / 5-aminovalerate transaminase: gabT.
  Propanoyl-CoA <=> Propanoyl phosphate. Propanoyl-CoA + Orthophosphate <=> Propanoyl phosphate + CoA (R00921, EC 2.3.1.8). Catalysed by phosphate acetyltransferase: C7N77_08005.
  Propanoyl-CoA <=> 2-Methylacetoacetyl-CoA. Propanoyl-CoA + Acetyl-CoA <=> CoA + 2-Methylacetoacetyl-CoA (R00927, EC 2.3.1.16). Catalysed by acetyl-CoA acyltransferase: C7N77_04665, fadI.
  Propanoyl-CoA <=> Enzyme N6-(S-propyldihydrolipoyl)lysine. Propanoyl-CoA + Enzyme N6-(dihydrolipoyl)lysine <=> CoA + Enzyme N6-(S-propyldihydrolipoyl)lysine (R10998, EC 2.3.1.168). Catalysed by 2-oxoisovalerate dehydrogenase E2 component (dihydrolipoyl transacylase): C7N77_11120.
  Fumarate <=> L-Aspartate. L-Aspartate <=> Fumarate + Ammonia (R00490, EC 4.3.1.1). Catalysed by aspartate ammonia-lyase: aspA (C7N77_00925).
  L-Glutamate <=> L-Glutamine. L-Glutamine + H2O <=> L-Glutamate + Ammonia (R00256, EC 3.5.1.2, 6.3.5.5). Catalysed by glutaminase: C7N77_20600; carbamoyl-phosphate synthase large subunit: carB; carbamoyl-phosphate synthase small subunit: C7N77_11905.
  L-Glutamate <=> D-Glutamate (R00260, EC 5.1.1.3). Catalysed by glutamate racemase: C7N77_03810.
  2-Oxoglutarate <=> L-Glutamate. 2 L-Glutamate + NADP+ <=> L-Glutamine + 2-Oxoglutarate + NADPH + H+ (R00114, EC 1.4.1.13). Catalysed by glutamate synthase (NADPH) small chain: C7N77_11980.
  L-Glutamate <=> (S)-1-Pyrroline-5-carboxylate. (S)-1-Pyrroline-5-carboxylate + NAD+ + 2 H2O <=> L-Glutamate + NADH + H+ (R00707, EC 1.2.1.88). Catalysed by RHH-type transcriptional regulator, proline utilization regulon repressor / proline dehydrogenase / delta 1-pyrroline-5-carboxylate dehydrogenase: putA.
  2-Oxoglutarate <=> L-Glutamate. L-Glutamate + NAD+ + H2O <=> 2-Oxoglutarate + Ammonia + NADH + H+ (R00243, EC 1.4.1.2). Catalysed by glutamate dehydrogenase: C7N77_14075.
  (4R)-4-Hydroxy-2-oxoglutarate <=> L-erythro-4-Hydroxyglutamate. L-erythro-4-Hydroxyglutamate + 2-Oxoglutarate <=> (4R)-4-Hydroxy-2-oxoglutarate + L-Glutamate (R05052, EC 2.6.1.1). Catalysed by aspartate aminotransferase: C7N77_11520.
  L-erythro-4-Hydroxyglutamate <=> L-1-Pyrroline-3-hydroxy-5-carboxylate. L-1-Pyrroline-3-hydroxy-5-carboxylate + NAD+ + 2 H2O <=> L-erythro-4-Hydroxyglutamate + NADH + H+ (R04444, EC 1.2.1.88). Catalysed by RHH-type transcriptional regulator, proline utilization regulon repressor / proline dehydrogenase / delta 1-pyrroline-5-carboxylate dehydrogenase: putA.
  L-erythro-4-Hydroxyglutamate <=> L-1-Pyrroline-3-hydroxy-5-carboxylate. L-1-Pyrroline-3-hydroxy-5-carboxylate + NADP+ + 2 H2O <=> L-erythro-4-Hydroxyglutamate + NADPH + H+ (R04445, EC 1.2.1.88). Catalysed by RHH-type transcriptional regulator, proline utilization regulon repressor / proline dehydrogenase / delta 1-pyrroline-5-carboxylate dehydrogenase: putA.
  L-erythro-4-Hydroxyglutamate <=> L-4-Hydroxyglutamate semialdehyde. L-erythro-4-Hydroxyglutamate + NADH + H+ <=> L-4-Hydroxyglutamate semialdehyde + NAD+ + H2O (R05051, EC 1.2.1.88). Catalysed by RHH-type transcriptional regulator, proline utilization regulon repressor / proline dehydrogenase / delta 1-pyrroline-5-carboxylate dehydrogenase: putA.
  Pyridoxine <=> Pyridoxine phosphate. ATP + Pyridoxine <=> ADP + Pyridoxine phosphate (R01909, EC 2.7.1.35). Catalysed by pyridoxine kinase: C7N77_13480.
  L-Threonine <=> L-2-Amino-3-oxobutanoic acid. L-Threonine + NAD+ <=> L-2-Amino-3-oxobutanoic acid + NADH + H+ (R01465, EC 1.1.1.103). Catalysed by threonine 3-dehydrogenase: C7N77_03735.
  Ammonia <=> Hydroxylamine. Ammonia + NAD+ + H2O <=> Hydroxylamine + NADH + H+ (R00143, EC 1.7.99.1). Catalysed by hydroxylamine reductase: C7N77_08890.
  Ammonia <=> Carbamoyl phosphate. ATP + Ammonia + HCO3- <=> ADP + Carbamoyl phosphate + H2O (R00150, EC 2.7.2.2). Catalysed by carbamate kinase: arcC (C7N77_05300).
  Acetate <=> Acetyl adenylate. ATP + Acetate <=> Diphosphate + Acetyl adenylate (R00316, EC 6.2.1.1). Catalysed by acetyl-CoA synthetase: acs.
  Acetyl adenylate <=> Acetyl-CoA. Acetyl adenylate + CoA <=> AMP + Acetyl-CoA (R00236, EC 6.2.1.1). Catalysed by acetyl-CoA synthetase: acs.
  Acetaldehyde <=> Acetate. Acetaldehyde + NADP+ + H2O <=> Acetate + NADPH + H+ (R00711, EC 1.2.1.-). Catalysed by aldehyde dehydrogenase: C7N77_09570.
  Acetaldehyde <=> Phosphonoacetaldehyde. Phosphonoacetaldehyde + H2O <=> Acetaldehyde + Orthophosphate (R00747, EC 3.11.1.1). Catalysed by phosphonoacetaldehyde hydrolase: C7N77_15660.
  Acetyl phosphate <=> Acetate. Acetyl phosphate + H2O <=> Acetate + Orthophosphate (R00317, EC 3.6.1.7). Catalysed by acylphosphatase: C7N77_14340.
  Pyruvate <=> (R)-Lactate. (R)-Lactate + NAD+ <=> Pyruvate + NADH + H+ (R00704, EC 1.1.1.28). Catalysed by D-lactate dehydrogenase: C7N77_05025.
  Pyruvate <=> L-Cysteine. L-Cysteine + H2O <=> Hydrogen sulfide + Pyruvate + Ammonia (R00782, EC 4.4.1.13). Catalysed by cysteine-S-conjugate beta-lyase: C7N77_18940.
  L-Cystine <=> Thiocysteine. L-Cystine + H2O <=> Pyruvate + Ammonia + Thiocysteine (R02408, EC 4.4.1.13). Catalysed by cysteine-S-conjugate beta-lyase: C7N77_18940.
  L-Cysteate <=> 3-Sulfopyruvate. L-Cysteate + 2-Oxoglutarate <=> 3-Sulfopyruvate + L-Glutamate (R02433, EC 2.6.1.1). Catalysed by aspartate aminotransferase: C7N77_11520.
  D-Alanine <=> D-Alanyl-D-alanine. ATP + 2 D-Alanine <=> ADP + Orthophosphate + D-Alanyl-D-alanine (R01150, EC 6.3.2.4). Catalysed by D-alanine-D-alanine ligase: C7N77_13540.
  L-Cysteine <=> D-Cysteine (R00903, EC 5.1.1.10). Catalysed by amino-acid racemase: C7N77_00365; amino-acid racemase: alr.
  3-Sulfinylpyruvate <=> 3-Sulfino-L-alanine. 3-Sulfino-L-alanine + 2-Oxoglutarate <=> 3-Sulfinylpyruvate + L-Glutamate (R02619, EC 2.6.1.1). Catalysed by aspartate aminotransferase: C7N77_11520.
  L-Cysteine + [Enzyme]-cysteine <=> [Enzyme]-S-sulfanylcysteine. [Enzyme]-cysteine + L-Cysteine <=> [Enzyme]-S-sulfanylcysteine + L-Alanine (R07460, EC 2.8.1.7). Catalysed by cysteine desulfurase: C7N77_12670.
  3-Sulfino-L-alanine <=> Hypotaurine. 3-Sulfino-L-alanine <=> Hypotaurine + CO2 (R02466, EC 4.1.1.15). Catalysed by glutamate decarboxylase: C7N77_00070.
  Taurine <=> L-Cysteate. L-Cysteate <=> Taurine + CO2 (R01682, EC 4.1.1.15). Catalysed by glutamate decarboxylase: C7N77_00070.
  Mercaptopyruvate <=> L-Cysteine. L-Cysteine + 2-Oxoglutarate <=> Mercaptopyruvate + Glutamate (R00896, EC 2.6.1.1). Catalysed by aspartate aminotransferase: C7N77_11520.
  Methylglyoxal <=> Hydroxyacetone. Methylglyoxal + NADPH + H+ <=> Hydroxyacetone + NADP+ (R02528, EC 1.1.1.-). Catalysed by NADP-dependent alcohol dehydrogenase: C7N77_02125, C7N77_05360.
  Phosphoenolpyruvate <=> Pyruvate. Nucleoside triphosphate + Pyruvate <=> NDP + Phosphoenolpyruvate (R02320, EC 2.7.1.40). Catalysed by pyruvate kinase: C7N77_10360, pyk.
  Oxaloacetate <=> L-Aspartate. L-Aspartate + H2O + Oxygen <=> Oxaloacetate + Ammonia + Hydrogen peroxide (R00357, EC 1.4.3.16). Catalysed by L-aspartate oxidase: C7N77_07400.
  Glyoxylate <=> Glycolate. Glycolate + NAD+ <=> Glyoxylate + NADH + H+ (R00717, EC 1.1.1.29). Catalysed by glycerate dehydrogenase: C7N77_19525.
  2-Oxoglutarate <=> Succinyl-CoA. 2-Oxoglutarate + CoA + NAD+ <=> Succinyl-CoA + CO2 + NADH + H+ (R08549, EC 1.2.1.105). Catalysed by 2-oxoglutarate dehydrogenase E1 component: C7N77_15720; dihydrolipoyl dehydrogenase: lpdA; 2-oxoglutarate dehydrogenase E2 component (dihydrolipoamide succinyltransferase): C7N77_15715.
  D-Glutamate <=> D-Glutamine. D-Glutamine + H2O <=> D-Glutamate + Ammonia (R01579, EC 3.5.1.2). Catalysed by glutaminase: C7N77_20600.
  L-Glutamine <=> D-Glutamine (R00579, EC 5.1.1.10). Catalysed by amino-acid racemase: C7N77_00365; amino-acid racemase: alr.
  2-Methylprop-2-enoyl-CoA <=> (S)-3-Hydroxyisobutyryl-CoA. 2-Methylprop-2-enoyl-CoA + H2O <=> (S)-3-Hydroxyisobutyryl-CoA (R04224, EC 4.2.1.17). Catalysed by 3-hydroxyacyl-CoA dehydrogenase / enoyl-CoA hydratase / 3-hydroxybutyryl-CoA epimerase: fadJ; 3-hydroxyacyl-CoA dehydrogenase / enoyl-CoA hydratase / 3-hydroxybutyryl-CoA epimerase / enoyl-CoA isomerase: fadB.
  (S)-3-Hydroxyisobutyrate <=> (S)-Methylmalonate semialdehyde. (S)-3-Hydroxyisobutyrate + NAD+ <=> (S)-Methylmalonate semialdehyde + NADH + H+ (R05066, EC 1.1.1.31). Catalysed by 3-hydroxyisobutyrate dehydrogenase: mmsB (C7N77_15145).
  (S)-Methylmalonate semialdehyde <=> Propanoyl-CoA. (S)-Methylmalonate semialdehyde + CoA + NAD+ <=> Propanoyl-CoA + CO2 + NADH + H+ (R00935, EC 1.2.1.27). Catalysed by malonate-semialdehyde dehydrogenase (acetylating) / methylmalonate-semialdehyde dehydrogenase: mmsA.
  (S)-Methylmalonate semialdehyde <=> L-3-Aminoisobutanoate. L-Alanine + (S)-Methylmalonate semialdehyde <=> Pyruvate + L-3-Aminoisobutanoate (R04187, EC 2.6.1.18). Catalysed by beta-alanine--pyruvate transaminase: C7N77_03335.
  (S)-Methylmalonate semialdehyde <=> L-3-Aminoisobutanoate. L-3-Aminoisobutanoate + 2-Oxoglutarate <=> (S)-Methylmalonate semialdehyde + L-Glutamate (R04188, EC 2.6.1.22). Catalysed by 4-aminobutyrate aminotransferase / (S)-3-amino-2-methylpropionate transaminase / 5-aminovalerate transaminase: gabT.
  2-Methylpropanoyl-CoA <=> [Dihydrolipoyllysine-residue (2-methylpropanoyl)transferase] S-(2-methylpropanoyl)dihydrolipoyllysine. 2-Methylpropanoyl-CoA + Enzyme N6-(dihydrolipoyl)lysine <=> CoA + [Dihydrolipoyllysine-residue (2-methylpropanoyl)transferase] S-(2-methylpropanoyl)dihydrolipoyllysine (R02662, EC 2.3.1.168). Catalysed by 2-oxoisovalerate dehydrogenase E2 component (dihydrolipoyl transacylase): C7N77_11120.
  D-Phenylalanine <=> Phenylpyruvate. D-Phenylalanine + H2O + Quinone <=> Phenylpyruvate + Ammonia + Hydroquinone (R01374, EC 1.4.5.1). Catalysed by D-amino-acid dehydrogenase: C7N77_13160.
  Phenylpyruvate <=> 2-Hydroxyphenylacetate. Phenylpyruvate + Oxygen <=> 2-Hydroxyphenylacetate + CO2 (R01372, EC 1.13.11.27). Catalysed by 4-hydroxyphenylpyruvate dioxygenase: hppD.
  L-Phenylalanine <=> N-Acetyl-L-phenylalanine. Acetyl-CoA + L-Phenylalanine <=> CoA + N-Acetyl-L-phenylalanine (R00693, EC 2.3.1.53). Catalysed by L-phenylalanine/L-methionine N-acetyltransferase: C7N77_05790.
  L-Phenylalanine <=> 2-Phenylacetamide. L-Phenylalanine + Oxygen <=> 2-Phenylacetamide + CO2 (R00698, EC 1.11.1.21). Catalysed by catalase-peroxidase: katG (C7N77_13060).
  L-Phenylalanine <=> L-Tyrosine. Tetrahydrobiopterin + L-Phenylalanine + Oxygen <=> Dihydrobiopterin + L-Tyrosine + H2O (R01795, EC 1.14.16.1). Catalysed by phenylalanine-4-hydroxylase: C7N77_15465.
  Mandelonitrile <=> Prunasin. Prunasin + H2O <=> Mandelonitrile + D-Glucose (R02558, EC 3.2.1.21). Catalysed by beta-glucosidase: C7N77_14950.
  Prunasin <=> Amygdalin. Prunasin + D-Glucose <=> Amygdalin + H2O (R02985, EC 3.2.1.21). Catalysed by beta-glucosidase: C7N77_14950.
  Quercetin <=> Isoquercitrin. Isoquercitrin + H2O <=> Quercetin + beta-D-Glucose (R13065, EC 3.2.1.21). Catalysed by beta-glucosidase: C7N77_14950.
  4-Coumaryl alcohol <=> p-Hydroxyphenyl lignin (R04007, EC 1.11.1.21). Catalysed by catalase-peroxidase: katG.
  Coniferyl alcohol <=> Guaiacyl lignin (R02596, EC 1.11.1.21). Catalysed by catalase-peroxidase: katG.
  Sinapyl alcohol <=> Syringyl lignin (R03919, EC 1.11.1.21). Catalysed by catalase-peroxidase: katG.
  Itaconate <=> Itaconyl-CoA. ATP + Itaconate + CoA <=> ADP + Orthophosphate + Itaconyl-CoA (R02404, EC 6.2.1.5). Catalysed by succinyl-CoA synthetase alpha subunit: C7N77_15705; succinyl-CoA synthetase beta subunit: C7N77_15710.
  Glycerone phosphate <=> Methylglyoxal. Glycerone phosphate <=> Methylglyoxal + Orthophosphate (R01016, EC 4.2.3.3). Catalysed by methylglyoxal synthase: C7N77_06665.
  D-Ribulose 5-phosphate <=> D-Ribulose. ATP + D-Ribulose <=> ADP + D-Ribulose 5-phosphate (R01526, EC 2.7.1.16). Catalysed by L-ribulokinase: C7N77_15895.
  GTP <=> GMP. GTP + H2O <=> GMP + Diphosphate (R00426, EC 3.6.1.9). Catalysed by nucleoside triphosphate diphosphatase: C7N77_07480.
  GTP <=> Guanosine 3'-diphosphate 5'-triphosphate. ATP + GTP <=> AMP + Guanosine 3'-diphosphate 5'-triphosphate (R00429, EC 2.7.6.5). Catalysed by GTP pyrophosphokinase: C7N77_07475; GTP diphosphokinase / guanosine-3',5'-bis(diphosphate) 3'-diphosphatase: C7N77_03940; GTP pyrophosphokinase: C7N77_10255.
  Guanosine 3'-diphosphate 5'-triphosphate <=> Guanosine 3',5'-bis(diphosphate). Guanosine 3'-diphosphate 5'-triphosphate + H2O <=> Guanosine 3',5'-bis(diphosphate) + Orthophosphate (R03409, EC 3.6.1.11, 3.6.1.40). Catalysed by exopolyphosphatase / guanosine-5'-triphosphate,3'-diphosphate pyrophosphatase: C7N77_04425, ppx (C7N77_11275).
  Guanosine 3',5'-bis(diphosphate) <=> GDP. Guanosine 3',5'-bis(diphosphate) + H2O <=> GDP + Diphosphate (R00336, EC 3.1.7.2). Catalysed by GTP diphosphokinase / guanosine-3',5'-bis(diphosphate) 3'-diphosphatase: C7N77_03940.
  GDP <=> GTP. GTP + Pyruvate <=> GDP + Phosphoenolpyruvate (R00430, EC 2.7.1.40). Catalysed by pyruvate kinase: C7N77_10360, pyk.
  GTP <=> 3',5'-Cyclic GMP. GTP <=> 3',5'-Cyclic GMP + Diphosphate (R00434, EC 4.6.1.1). Catalysed by adenylate cyclase, class 1: C7N77_02280; adenylate cyclase, class 2: C7N77_13500.
  GMP <=> Guanosine. ATP + Guanosine <=> ADP + GMP (R01228, EC 2.7.1.73). Catalysed by inosine kinase: C7N77_16140.
  Guanine <=> GMP. GMP + Diphosphate <=> Guanine + 5-Phospho-alpha-D-ribose 1-diphosphate (R01229, EC 2.4.2.22, 2.4.2.8). Catalysed by hypoxanthine phosphoribosyltransferase: hpt (C7N77_07750); xanthine phosphoribosyltransferase: C7N77_20320.
  Xanthine <=> Xanthosine 5'-phosphate. Xanthosine 5'-phosphate + Diphosphate <=> Xanthine + 5-Phospho-alpha-D-ribose 1-diphosphate (R02142, EC 2.4.2.22, 2.4.2.8). Catalysed by hypoxanthine phosphoribosyltransferase: hpt; xanthine phosphoribosyltransferase: C7N77_20320.
  Xanthosine 5'-phosphate <=> Xanthosine. Xanthosine 5'-phosphate + H2O <=> Xanthosine + Orthophosphate (R02719, EC 3.1.3.5). Catalysed by 5'-nucleotidase: C7N77_15780, C7N77_19155; 5'-nucleotidase: C7N77_12375; 5'/3'-nucleotidase: C7N77_07515; 5'-nucleotidase / UDP-sugar diphosphatase: ushA.
  Xanthosine <=> Xanthine. Xanthosine + Orthophosphate <=> Xanthine + alpha-D-Ribose 1-phosphate (R02297, EC 2.4.2.1). Catalysed by purine-nucleoside phosphorylase: deoD; purine/pyrimidine-nucleoside phosphorylase: C7N77_14740.
  dGTP <=> dGMP. dGTP + H2O <=> dGMP + Diphosphate (R01855, EC 3.6.1.-). Catalysed by XTP/dITP diphosphohydrolase: rdgB (C7N77_07620).
  dGTP <=> Deoxyguanosine. dGTP + H2O <=> Deoxyguanosine + Triphosphate (R01856, EC 3.1.5.1). Catalysed by dGTPase: C7N77_08085.
  Deoxyguanosine <=> dGMP. dGMP + H2O <=> Deoxyguanosine + Orthophosphate (R01968, EC 3.1.3.5, 3.1.3.89). Catalysed by 5'-nucleotidase: C7N77_15780, C7N77_19155; 5'-nucleotidase: C7N77_12375; 5'/3'-nucleotidase: C7N77_07515; 5'-deoxynucleotidase: C7N77_15295; 5'-nucleotidase / UDP-sugar diphosphatase: ushA.
  Deoxyguanosine <=> Guanine. Deoxyguanosine + Orthophosphate <=> Guanine + 2-Deoxy-D-ribose 1-phosphate (R01969, EC 2.4.2.1). Catalysed by purine-nucleoside phosphorylase: deoD.
  GTP <=> dGTP. GTP + Formate <=> dGTP + CO2 + H2O (R11633, EC 1.1.98.6). Catalysed by ribonucleoside-triphosphate reductase (formate): C7N77_09500.
  Dihydrofolate <=> Folate. Dihydrofolate + NAD+ <=> Folate + NADH + H+ (R02235, EC 1.5.1.3). Catalysed by dihydrofolate reductase: C7N77_20185.
  Folate <=> Tetrahydrofolate. Tetrahydrofolate + 2 NAD+ <=> Folate + 2 NADH + 2 H+ (R00937, EC 1.5.1.3). Catalysed by dihydrofolate reductase: C7N77_20185.
  Tetrahydrofolate <=> 10-Formyltetrahydrofolate. 10-Formyltetrahydrofolate + H2O <=> Formate + Tetrahydrofolate (R00944, EC 3.5.1.10). Catalysed by formyltetrahydrofolate deformylase: purU (C7N77_09880).
  Folinic acid <=> 5,10-Methenyltetrahydrofolate. ATP + Folinic acid + H+ <=> ADP + Orthophosphate + 5,10-Methenyltetrahydrofolate (R02301, EC 6.3.3.2). Catalysed by 5-formyltetrahydrofolate cyclo-ligase: C7N77_11890.
  Tetrahydrofolate <=> 10-Formyltetrahydrofolate. L-Methionyl-tRNA + 10-Formyltetrahydrofolate <=> Tetrahydrofolate + N-Formylmethionyl-tRNA (R03940, EC 2.1.2.9). Catalysed by methionyl-tRNA formyltransferase: C7N77_03275.
  Tetrahydrofolate <=> 5,10-Methenyltetrahydrofolate. 5'-Phosphoribosylglycinamide + 5,10-Methenyltetrahydrofolate + H2O <=> 5'-Phosphoribosyl-N-formylglycinamide + Tetrahydrofolate (R04326, EC 2.1.2.2). Catalysed by phosphoribosylglycinamide formyltransferase 1: C7N77_11315.
  Folate <=> Tetrahydrofolate. Tetrahydrofolate + 2 NADP+ <=> Folate + 2 NADPH + 2 H+ (R00940, EC 1.5.1.3). Catalysed by dihydrofolate reductase: C7N77_20185.
  Dihydrofolate <=> Folate. Dihydrofolate + NADP+ <=> Folate + NADPH + H+ (R02236, EC 1.5.1.3). Catalysed by dihydrofolate reductase: C7N77_20185.
  L-Methionine <=> Methanethiol. O-Acetyl-L-homoserine + Methanethiol <=> L-Methionine + Acetate (R00651, EC 2.5.1.49). Catalysed by O-acetylhomoserine (thiol)-lyase: C7N77_02115.
  Thiosulfate <=> Sulfite. Thiosulfate + Cyanide ion <=> Sulfite + Thiocyanate (R01931, EC 2.8.1.1). Catalysed by thiosulfate sulfurtransferase: C7N77_04475.
  P1,P4-Bis(5'-adenosyl)tetraphosphate <=> ADP. P1,P4-Bis(5'-adenosyl)tetraphosphate + H2O <=> 2 ADP (R00125, EC 3.6.1.41). Catalysed by bis(5'-nucleosyl)-tetraphosphatase (symmetrical): C7N77_08240.
  AMP <=> Adenine. AMP + H2O <=> Adenine + D-Ribose 5-phosphate (R00182, EC 3.2.2.4). Catalysed by pyrimidine/purine-5'-nucleotide nucleosidase: C7N77_09140.
  Adenosine <=> Adenine. Adenosine + Orthophosphate <=> Adenine + alpha-D-Ribose 1-phosphate (R01561, EC 2.4.2.1). Catalysed by purine-nucleoside phosphorylase: deoD; purine-nucleoside/S-methyl-5'-thioadenosine phosphorylase / adenosine deaminase: pgeF; purine/pyrimidine-nucleoside phosphorylase: C7N77_14740.
  AMP <=> Adenine. AMP + Diphosphate <=> Adenine + 5-Phospho-alpha-D-ribose 1-diphosphate (R00190, EC 2.4.2.7). Catalysed by adenine phosphoribosyltransferase: C7N77_14435.
  ATP <=> AMP. ATP + H2O <=> AMP + Diphosphate (R00087, EC 3.6.1.9). Catalysed by nucleoside triphosphate diphosphatase: C7N77_07480.
  ATP <=> 3',5'-Cyclic AMP. ATP <=> 3',5'-Cyclic AMP + Diphosphate (R00089, EC 4.6.1.1). Catalysed by adenylate cyclase, class 1: C7N77_02280; adenylate cyclase, class 2: C7N77_13500.
  3',5'-Cyclic AMP <=> AMP. 3',5'-Cyclic AMP + H2O <=> AMP (R00191, EC 3.1.4.53). Catalysed by 3',5'-cyclic-AMP phosphodiesterase: C7N77_01890.
  dATP <=> dADP. dATP + Pyruvate <=> dADP + Phosphoenolpyruvate (R01138, EC 2.7.1.40). Catalysed by pyruvate kinase: C7N77_10360, pyk.
  dADP <=> dAMP. ATP + dAMP <=> ADP + dADP (R01547, EC 2.7.4.3). Catalysed by adenylate kinase: C7N77_16155.
  dAMP <=> Deoxyadenosine. dAMP + H2O <=> Deoxyadenosine + Orthophosphate (R02088, EC 3.1.3.5, 3.1.3.89). Catalysed by 5'-nucleotidase: C7N77_15780, C7N77_19155; 5'-nucleotidase: C7N77_12375; 5'/3'-nucleotidase: C7N77_07515; 5'-deoxynucleotidase: C7N77_15295; 5'-nucleotidase / UDP-sugar diphosphatase: ushA.
  Deoxyadenosine <=> Deoxyinosine. Deoxyadenosine + H2O <=> Deoxyinosine + Ammonia (R02556, EC 3.5.4.4). Catalysed by adenosine deaminase: C7N77_03205.
  Deoxyadenosine <=> Adenine. Deoxyadenosine + Orthophosphate <=> Adenine + 2-Deoxy-D-ribose 1-phosphate (R02557, EC 2.4.2.1). Catalysed by purine-nucleoside phosphorylase: deoD.
  ATP <=> dATP. ATP + Formate <=> dATP + CO2 + H2O (R11634, EC 1.1.98.6). Catalysed by ribonucleoside-triphosphate reductase (formate): C7N77_09500.
  L-Methionine <=> Methanethiol. L-Methionine + H2O <=> Methanethiol + Ammonia + 2-Oxobutanoate (R00654, EC 4.4.1.11). Catalysed by methionine-gamma-lyase: C7N77_13085.
  L-Methionine <=> L-Methionine S-oxide. L-Methionine + Thioredoxin disulfide + H2O <=> L-Methionine S-oxide + Thioredoxin (R02025, EC 1.8.4.14). Catalysed by L-methionine (R)-S-oxide reductase: C7N77_14050.
  Cob(I)yrinate a,c diamide <=> Adenosyl cobyrinate a,c diamide. Cob(I)yrinate a,c diamide + ATP <=> Adenosyl cobyrinate a,c diamide + Triphosphate (R05220, EC 2.5.1.17). Catalysed by cob(I)alamin adenosyltransferase: C7N77_05000, C7N77_13020.
  1-(5'-Phosphoribosyl)-5-amino-4-imidazolecarboxamide <=> 5-Amino-4-imidazolecarboxyamide. 1-(5'-Phosphoribosyl)-5-amino-4-imidazolecarboxamide + Diphosphate <=> 5-Amino-4-imidazolecarboxyamide + 5-Phospho-alpha-D-ribose 1-diphosphate (R04378, EC 2.4.2.7). Catalysed by adenine phosphoribosyltransferase: C7N77_14435.
  IMP <=> Inosine. ATP + Inosine <=> ADP + IMP (R01131, EC 2.7.1.73). Catalysed by inosine kinase: C7N77_16140.
  Hypoxanthine <=> Adenine. Adenine + H2O <=> Hypoxanthine + Ammonia (R01244, EC 3.5.4.2). Catalysed by adenine deaminase: C7N77_12380.
  Hypoxanthine <=> Deoxyinosine. Deoxyinosine + Orthophosphate <=> Hypoxanthine + 2-Deoxy-D-ribose 1-phosphate (R02748, EC 2.4.2.1). Catalysed by purine-nucleoside phosphorylase: deoD.
  IMP <=> Hypoxanthine. IMP + Diphosphate <=> Hypoxanthine + 5-Phospho-alpha-D-ribose 1-diphosphate (R01132, EC 2.4.2.8). Catalysed by hypoxanthine phosphoribosyltransferase: hpt.
  IMP <=> GMP. IMP + Ammonia + NADP+ <=> GMP + NADPH + H+ (R01134, EC 1.7.1.7). Catalysed by GMP reductase: C7N77_19500.
  Dimethylallyl diphosphate <=> tRNA containing 6-isopentenyladenosine. Dimethylallyl diphosphate + tRNA adenine <=> Diphosphate + tRNA containing 6-isopentenyladenosine (R01122, EC 2.5.1.75). Catalysed by tRNA dimethylallyltransferase: C7N77_08170.
  3-Methyl-2-oxobutanoic acid <=> L-Valine. L-Valine + Pyruvate <=> 3-Methyl-2-oxobutanoic acid + L-Alanine (R01215, EC 2.6.1.66). Catalysed by valine--pyruvate aminotransferase: C7N77_04070; alanine-synthesizing transaminase: C7N77_17020.
  3-Methyl-2-oxobutanoic acid <=> [Dihydrolipoyllysine-residue (2-methylpropanoyl)transferase] S-(2-methylpropanoyl)dihydrolipoyllysine. 3-Methyl-2-oxobutanoic acid + Enzyme N6-(lipoyl)lysine <=> [Dihydrolipoyllysine-residue (2-methylpropanoyl)transferase] S-(2-methylpropanoyl)dihydrolipoyllysine + CO2 (R01701, EC 1.2.4.4). Catalysed by 2-oxoisovalerate dehydrogenase E1 component subunit alpha: pdhA; 2-oxoisovalerate dehydrogenase E1 component subunit beta: C7N77_11115.
  2-Oxobutanoate <=> 2-(alpha-Hydroxypropyl)thiamine diphosphate. 2-Oxobutanoate + Thiamin diphosphate <=> 2-(alpha-Hydroxypropyl)thiamine diphosphate + CO2 (R10996, EC 1.2.4.4). Catalysed by 2-oxoisovalerate dehydrogenase E1 component subunit alpha: pdhA; 2-oxoisovalerate dehydrogenase E1 component subunit beta: C7N77_11115.
  2-(alpha-Hydroxypropyl)thiamine diphosphate <=> Enzyme N6-(S-propyldihydrolipoyl)lysine. 2-(alpha-Hydroxypropyl)thiamine diphosphate + Enzyme N6-(lipoyl)lysine <=> Enzyme N6-(S-propyldihydrolipoyl)lysine + Thiamin diphosphate (R10997, EC 1.2.4.4). Catalysed by 2-oxoisovalerate dehydrogenase E1 component subunit alpha: pdhA; 2-oxoisovalerate dehydrogenase E1 component subunit beta: C7N77_11115.
  (S)-3-Methyl-2-oxopentanoic acid <=> [Dihydrolipoyllysine-residue (2-methylpropanoyl)transferase] S-(2-methylbutanoyl)dihydrolipoyllysine. (S)-3-Methyl-2-oxopentanoic acid + Enzyme N6-(lipoyl)lysine <=> [Dihydrolipoyllysine-residue (2-methylpropanoyl)transferase] S-(2-methylbutanoyl)dihydrolipoyllysine + CO2 (R04225, EC 1.2.4.4). Catalysed by 2-oxoisovalerate dehydrogenase E1 component subunit alpha: pdhA; 2-oxoisovalerate dehydrogenase E1 component subunit beta: C7N77_11115.
  (S)-2-Methylbutanoyl-CoA <=> [Dihydrolipoyllysine-residue (2-methylpropanoyl)transferase] S-(2-methylbutanoyl)dihydrolipoyllysine. (S)-2-Methylbutanoyl-CoA + Enzyme N6-(dihydrolipoyl)lysine <=> CoA + [Dihydrolipoyllysine-residue (2-methylpropanoyl)transferase] S-(2-methylbutanoyl)dihydrolipoyllysine (R03174, EC 2.3.1.168). Catalysed by 2-oxoisovalerate dehydrogenase E2 component (dihydrolipoyl transacylase): C7N77_11120.
  D-Fructose <=> D-Fructose 6-phosphate. ATP + D-Fructose <=> ADP + D-Fructose 6-phosphate (R00760, EC 2.7.1.4). Catalysed by fructokinase: C7N77_06630, C7N77_07330, C7N77_10580.
  D-Fructose 1-phosphate <=> Glycerone phosphate. D-Fructose 1-phosphate <=> Glycerone phosphate + D-Glyceraldehyde (R02568, EC 4.1.2.13). Catalysed by fructose-bisphosphate aldolase, class II: C7N77_07345.
  D-Fructose 1-phosphate <=> D-Fructose 1,6-bisphosphate. ATP + D-Fructose 1-phosphate <=> ADP + D-Fructose 1,6-bisphosphate (R13203, EC 2.7.1.56). Catalysed by 1-phosphofructokinase: pfkB (C7N77_13805).
  D-Fructose <=> D-Fructose 1-phosphate. Protein N(pi)-phospho-L-histidine + D-Fructose <=> Protein histidine + D-Fructose 1-phosphate (R03232, EC 2.7.1.202). Catalysed by fructose PTS system EIIB component: C7N77_10400; fructose PTS system EIIBC or EIIC component: C7N77_13810.
  alpha-D-Glucose <=> beta-D-Glucose (R01602, EC 5.1.3.3). Catalysed by aldose 1-epimerase: galM, C7N77_10445.
  beta-D-Glucose <=> beta-D-Glucose 6-phosphate. ATP + beta-D-Glucose <=> ADP + beta-D-Glucose 6-phosphate (R01600, EC 2.7.1.2). Catalysed by glucokinase: C7N77_10980.
  beta-D-Glucose <=> beta-D-Glucose 6-phosphate. Polyphosphate + beta-D-Glucose <=> Polyphosphate + beta-D-Glucose 6-phosphate (R02187, EC 2.7.1.63). Catalysed by polyphosphate glucokinase: C7N77_08140.
  alpha-D-Glucose 6-phosphate <=> alpha-D-Glucose. Protein N(pi)-phospho-L-histidine + D-Glucose <=> Protein histidine + alpha-D-Glucose 6-phosphate (R02738, EC 2.7.1.199). Catalysed by sugar PTS system EIIA component: C7N77_10120; glucose PTS system EIICB or EIICBA component: C7N77_07230, C7N77_09215.
  CTP <=> CMP. CTP + H2O <=> CMP + Diphosphate (R00515, EC 3.6.1.9, 3.6.1.-). Catalysed by nucleoside triphosphate diphosphatase: C7N77_07480; nucleoside triphosphate pyrophosphatase: C7N77_02515.
  CMP <=> Cytosine. CMP + H2O <=> Cytosine + D-Ribose 5-phosphate (R00510, EC 3.2.2.10). Catalysed by pyrimidine/purine-5'-nucleotide nucleosidase: C7N77_09140.
  CMP <=> Cytidine. CMP + H2O <=> Cytidine + Orthophosphate (R00511, EC 3.1.3.5, 3.1.3.-). Catalysed by 5'-nucleotidase: C7N77_15780, C7N77_19155; 5'-nucleotidase: C7N77_12375; 5'/3'-nucleotidase: C7N77_07515; pyrimidine 5'-nucleotidase: C7N77_13630; 5'-nucleotidase / UDP-sugar diphosphatase: ushA.
  Cytidine <=> Uridine. Cytidine + H2O <=> Uridine + Ammonia (R01878, EC 3.5.4.5). Catalysed by cytidine deaminase: C7N77_15960.
  Uridine <=> Uracil. Uridine + H2O <=> Uracil + D-Ribose (R01080, EC 3.2.2.3, 3.2.2.8). Catalysed by pyrimidine-specific ribonucleoside hydrolase: C7N77_18525.
  Uracil <=> Cytosine. Cytosine + H2O <=> Uracil + Ammonia (R00974, EC 3.5.4.1). Catalysed by cytosine/creatinine deaminase: C7N77_04355.
  Uracil <=> Pseudouridine 5'-phosphate. Uracil + D-Ribose 5-phosphate <=> Pseudouridine 5'-phosphate + H2O (R01055, EC 4.2.1.70). Catalysed by pseudouridylate synthase: C7N77_20230.
  Cytidine <=> Cytosine. Cytidine + H2O <=> Cytosine + D-Ribose (R02137, EC 3.2.2.8). Catalysed by pyrimidine-specific ribonucleoside hydrolase: C7N77_18525.
  Cytidine <=> Cytosine. Cytidine + Orthophosphate <=> Cytosine + alpha-D-Ribose 1-phosphate (R02296, EC 2.4.2.2). Catalysed by purine/pyrimidine-nucleoside phosphorylase: C7N77_14740.
  CMP <=> Cytidine. ATP + Cytidine <=> ADP + CMP (R00513, EC 2.7.1.48). Catalysed by uridine kinase: C7N77_14320.
  CMP <=> Cytidine. UTP + Cytidine <=> UDP + CMP (R00516). Catalysed by uridine kinase: C7N77_14320.
  CMP <=> Cytidine. GTP + Cytidine <=> GDP + CMP (R00517, EC 2.7.1.48). Catalysed by uridine kinase: C7N77_14320.
  CMP <=> Cytidine. dATP + Cytidine <=> dADP + CMP (R01548). Catalysed by uridine kinase: C7N77_14320.
  CMP <=> Cytidine. dGTP + Cytidine <=> dGDP + CMP (R02091). Catalysed by uridine kinase: C7N77_14320.
  CMP <=> Cytidine. dCTP + Cytidine <=> dCDP + CMP (R02371). Catalysed by uridine kinase: C7N77_14320.
  CMP <=> Cytidine. dUTP + Cytidine <=> dUDP + CMP (R02372). Catalysed by uridine kinase: C7N77_14320.
  CDP <=> CMP. ATP + CMP <=> ADP + CDP (R00512, EC 2.7.4.25). Catalysed by CMP/dCMP kinase: C7N77_12965.
  dCTP <=> dUTP. dCTP + H2O <=> dUTP + Ammonia (R02325, EC 3.5.4.13). Catalysed by dCTP deaminase: C7N77_14315.
  dUDP <=> dUMP. ATP + dUMP <=> ADP + dUDP (R02098, EC 2.7.4.9). Catalysed by dTMP kinase: C7N77_14225.
  dUTP <=> UTP. UTP + Formate <=> dUTP + CO2 + H2O (R11635, EC 1.1.98.6). Catalysed by ribonucleoside-triphosphate reductase (formate): C7N77_09500.
  CTP <=> dCTP. CTP + Formate <=> dCTP + CO2 + H2O (R11636, EC 1.1.98.6). Catalysed by ribonucleoside-triphosphate reductase (formate): C7N77_09500.
